Vitamin B6 metabolism in Helicobacter pylori (strain 35A)
Subsystem of Path2Models BMID000000142135, a genome-scale metabolic model of Helicobacter pylori (strain 35A). It holds 3 reactions and 3 genes.
The model assigns no subsystems; reactions are grouped by the KEGG pathway of their KEGG reaction, so a group may be only a fragment of its pathway. Arrows are two-way because the pipeline did not curate directions.

- 2 H(+) + NADH(2-) + (2S)-2-amino-3-oxo-4-(phosphonatooxy)butanoate <=> 4-(phosphonooxy)-L-threonine + NAD(+) in the intracellular. NAD-dependent threonine 4-phosphate dehydrogenase (EC 1.1.1.262), encoded by HMPREF4655_20203.
- H2O + 4-(phosphonooxy)-L-threonine <=> 4-hydroxy-L-threonine + phosphate in the intracellular. O-Phospho-4-hydroxy-L-threonine phospho-lyase (adding water) (EC 4.2.3.1), encoded by HMPREF4655_20356.
- H(+) + 2 H2O + pyridoxine 5'-phosphate(2-) + phosphate <=> 3-ammonio-2-oxopropyl phosphate(1-) + 1-deoxy-D-xylulose 5-phosphate(2-) in the intracellular. pyridoxine 5'-phosphate synthase (EC 2.6.99.2), encoded by HMPREF4655_20202.

Genes: HMPREF4655_20356, HMPREF4655_20203, HMPREF4655_20202